Transport, Inner Membrane in an organism or community that the file does not name
Subsystem of NT5008 (franciscozorrilla/melanie_screen_GEMs), a genome-scale metabolic model of an organism or community that the file does not name. It holds 126 reactions and 78 genes.
The model file names no subsystems; reactions are grouped by the subsystem or pathway that their identifiers have in BiGG, VMH, KEGG or MetaCyc, so a group may be only a fragment of its pathway.

reaction | equation | compartment | EC | gene rule | PMID
12DGR120tipp: 1,2 diacylglycerol transport via flipping (periplasm to cytoplasm, n-C12:0) | 1,2-Diacyl-sn-glycerol (didodecanoyl, n-C12:0) [periplasm] => 1,2-Diacyl-sn-glycerol (didodecanoyl, n-C12:0) [cytosol] | several | - | - | -
12DGR140tipp: 1,2 diacylglycerol transport via flipping (periplasm to cytoplasm, n-C14:0) | 1,2-Diacyl-sn-glycerol (ditetradecanoyl, n-C14:0) [periplasm] => 1,2-Diacyl-sn-glycerol (ditetradecanoyl, n-C14:0) [cytosol] | several | - | - | -
12DGR161tipp: 1,2 diacylglycerol transport via flipping (periplasm to cytoplasm, n-C16:1) | 1,2-Diacyl-sn-glycerol (dihexadec-9-enoyl, n-C16:1) [periplasm] => 1,2-Diacyl-sn-glycerol (dihexadec-9-enoyl, n-C16:1) [cytosol] | several | - | - | -
12DGR181tipp: 1,2 diacylglycerol transport via flipping (periplasm to cytoplasm, n-C18:1) | 1,2-Diacyl-sn-glycerol (dioctadec-11-enoyl, n-C18:1) [periplasm] => 1,2-Diacyl-sn-glycerol (dioctadec-11-enoyl, n-C18:1) [cytosol] | several | - | - | -
23DAPPAt2pp: 2,3-diaminopropionate transport in via proton symport | 2,3-diaminopropionate [periplasm] + H+ [periplasm] => 2,3-diaminopropionate [cytosol] + H+ [cytosol] | several | - | - | -
2AGPA161tipp: 2-Acyl-sn-glycero-3-phosphatidate (n-C16:1) transporter via facilitated diffusion (periplasm) | 2-hexadec-9-enoyl-sn-glycerol 3-phosphate [periplasm] => 2-hexadec-9-enoyl-sn-glycerol 3-phosphate [cytosol] | several | - | - | -
2AGPE140tipp: 2-Acyl-sn-glycero-3-phosphoethanolamine (n-C14:0) transporter via facilitated diffusion (periplasm) | 2-Acyl-sn-glycero-3-phosphoethanolamine (n-C14:0) [periplasm] => 2-Acyl-sn-glycero-3-phosphoethanolamine (n-C14:0) [cytosol] | several | - | - | -
2AGPE141tipp: 2-Acyl-sn-glycero-3-phosphoethanolamine (n-C14:1) transporter via facilitated diffusion (periplasm) | 2-Acyl-sn-glycero-3-phosphoethanolamine (n-C14:1) [periplasm] => 2-Acyl-sn-glycero-3-phosphoethanolamine (n-C14:1) [cytosol] | several | - | - | -
2AGPE160tipp: 2-Acyl-sn-glycero-3-phosphoethanolamine (n-C16:0) transporter via facilitated diffusion (periplasm) | 2-Acyl-sn-glycero-3-phosphoethanolamine (n-C16:0) [periplasm] => 2-Acyl-sn-glycero-3-phosphoethanolamine (n-C16:0) [cytosol] | several | - | - | -
2AGPE161tipp: 2-Acyl-sn-glycero-3-phosphoethanolamine (n-C16:1) transporter via facilitated diffusion (periplasm) | 2-Acyl-sn-glycero-3-phosphoethanolamine (n-C16:1) [periplasm] => 2-Acyl-sn-glycero-3-phosphoethanolamine (n-C16:1) [cytosol] | several | - | - | -
2AGPE180tipp: 2-Acyl-sn-glycero-3-phosphoethanolamine (n-C18:0) transporter via facilitated diffusion (periplasm) | 2-Acyl-sn-glycero-3-phosphoethanolamine (n-C18:0) [periplasm] => 2-Acyl-sn-glycero-3-phosphoethanolamine (n-C18:0) [cytosol] | several | - | - | -
2AGPG120tipp: 2-Acyl-sn-glycero-3-phosphoglycerol (n-C12:0) transporter via facilitated diffusion (periplasm) | 2-Acyl-sn-glycero-3-phosphoglycerol (n-C12:0) [periplasm] => 2-Acyl-sn-glycero-3-phosphoglycerol (n-C12:0) [cytosol] | several | - | - | -
2AGPG140tipp: 2-Acyl-sn-glycero-3-phosphoglycerol (n-C14:0) transporter via facilitated diffusion (periplasm) | 2-Acyl-sn-glycero-3-phosphoglycerol (n-C14:0) [periplasm] => 2-Acyl-sn-glycero-3-phosphoglycerol (n-C14:0) [cytosol] | several | - | - | -
2AGPG141tipp: 2-Acyl-sn-glycero-3-phosphoglycerol (n-C14:1) transporter via facilitated diffusion (periplasm) | 2-Acyl-sn-glycero-3-phosphoglycerol (n-C14:1) [periplasm] => 2-Acyl-sn-glycero-3-phosphoglycerol (n-C14:1) [cytosol] | several | - | - | -
2AGPG160tipp: 2-Acyl-sn-glycero-3-phosphoglycerol (n-C16:0) transporter via facilitated diffusion (periplasm) | 2-Acyl-sn-glycero-3-phosphoglycerol (n-C16:0) [periplasm] => 2-Acyl-sn-glycero-3-phosphoglycerol (n-C16:0) [cytosol] | several | - | - | -
2AGPG161tipp: 2-Acyl-sn-glycero-3-phosphoglycerol (n-C16:1) transporter via facilitated diffusion (periplasm) | 2-Acyl-sn-glycero-3-phosphoglycerol (n-C16:1) [periplasm] => 2-Acyl-sn-glycero-3-phosphoglycerol (n-C16:1) [cytosol] | several | - | - | -
2AGPG180tipp: 2-Acyl-sn-glycero-3-phosphoglycerol (n-C18:0) transporter via facilitated diffusion (periplasm) | 2-Acyl-sn-glycero-3-phosphoglycerol (n-C18:0) [periplasm] => 2-Acyl-sn-glycero-3-phosphoglycerol (n-C18:0) [cytosol] | several | - | - | -
2AGPG181tipp: 2-Acyl-sn-glycero-3-phosphoglycerol (n-C18:1) transporter via facilitated diffusion (periplasm) | 2-Acyl-sn-glycero-3-phosphoglycerol (n-C18:1) [periplasm] => 2-Acyl-sn-glycero-3-phosphoglycerol (n-C18:1) [cytosol] | several | - | - | -
3OXOADPt_pp: 3OXOADPt LPAREN pp RPAREN | H+ [periplasm] + 3-Oxoadipate [periplasm] <=> H+ [cytosol] + 3-Oxoadipate [cytosol] | several | - | - | -
4HBALDt2pp: 4-hydroxybenzoaldehyde transport in via proton symport  (periplasm) | H+ [periplasm] + 4-Hydroxybenzaldehyde [periplasm] => H+ [cytosol] + 4-Hydroxybenzaldehyde [cytosol] | several | - | - | -
4HOXPACt2pp: 4 hydroxyphenylacetate transport in via proton symport periplasm | H+ [periplasm] + 4-Hydroxyphenylacetate [periplasm] => H+ [cytosol] + 4-Hydroxyphenylacetate [cytosol] | several | - | NZ_AAXG02000032_1_251 | -
ACGAptspp: N-Acetyl-D-glucosamine transport via PEP:Pyr PTS  (periplasm) | Phosphoenolpyruvate [cytosol] + N-Acetyl-D-glucosamine [periplasm] => N-Acetyl-D-glucosamine 6-phosphate [cytosol] + Pyruvate [cytosol] | several | - | NZ_AAXG02000032_1_243 or (NZ_AAXG02000010_1_132 and NZ_AAXG02000032_1_243) or (NZ_AAXG02000010_1_130 and NZ_AAXG02000010_1_132 and NZ_AAXG02000032_1_243) | -
PYRt2rpp: Pyruvate reversible transport via proton symport (periplasm) | H+ [periplasm] + Pyruvate [periplasm] <=> H+ [cytosol] + Pyruvate [cytosol] | several | - | - | -
ACMUMptspp: N-acetylmuramate transport via PEP:Pyr PTS (periplasm) | Phosphoenolpyruvate [cytosol] + N-Acetylmuramate [periplasm] => N-acetylmuramate 6-phosphate [cytosol] + Pyruvate [cytosol] | several | - | (NZ_AAXG02000010_1_130 and NZ_AAXG02000010_1_132 and NZ_AAXG02000032_1_243) or (NZ_AAXG02000010_1_130 and NZ_AAXG02000010_1_132 and NZ_AAXG02000010_1_134 and NZ_AAXG02000032_1_243) | -
ADEt2rpp: Adenine transport via proton symport (reversible) (periplasm) | Adenine [periplasm] + H+ [periplasm] <=> Adenine [cytosol] + H+ [cytosol] | several | - | NZ_AAXG02000015_1_56 | -
ADNt2pp: Adenosine transport in via proton symport (periplasm) | Adenosine [periplasm] + H+ [periplasm] <=> Adenosine [cytosol] + H+ [cytosol] | several | - | - | -
ALAabcpp: L-alanine transport via ABC system (periplasm) | ATP [cytosol] + H2O [cytosol] + L-Alanine [periplasm] => ADP [cytosol] + L-Alanine [cytosol] + H+ [cytosol] + Phosphate [cytosol] | several | - | NZ_AAXG02000032_1_235 or (NZ_AAXG02000005_1_61 and NZ_AAXG02000005_1_63) or (NZ_AAXG02000005_1_61 and NZ_AAXG02000005_1_63 and NZ_AAXG02000005_1_64) or (NZ_AAXG02000005_1_63 and NZ_AAXG02000005_1_64 and NZ_AAXG02000032_1_235) | -
ALAALAabcpp: D-alanyl-D-alanine (DalaDala) transport via ABC system (periplasm) | ATP [cytosol] + H2O [cytosol] + D-Alanyl-D-alanine [periplasm] => ADP [cytosol] + D-Alanyl-D-alanine [cytosol] + H+ [cytosol] + Phosphate [cytosol] | several | - | (NZ_AAXG02000016_1_34 and NZ_AAXG02000034_1_50 and NZ_AAXG02000034_1_51) or (NZ_AAXG02000016_1_34 and NZ_AAXG02000034_1_51 and NZ_AAXG02000034_1_52) or (NZ_AAXG02000005_1_225 and NZ_AAXG02000032_1_104 and NZ_AAXG02000034_1_50 and NZ_AAXG02000034_1_51) or (NZ_AAXG02000016_1_34 and NZ_AAXG02000034_1_50 and NZ_AAXG02000034_1_51 and NZ_AAXG02000034_1_52) or (NZ_AAXG02000016_1_34 and NZ_AAXG02000034_1_50 and NZ_AAXG02000034_1_51 and NZ_AAXG02000034_1_53) | -
ALAt4pp: L-alanine transport in via sodium symport (periplasm) | L-Alanine [periplasm] + Sodium [periplasm] => L-Alanine [cytosol] + Sodium [cytosol] | several | - | NZ_AAXG02000008_1_23 | -
ARBabcpp: L-arabinose transport via ABC system (periplasm) | ATP [cytosol] + H2O [cytosol] + L-Arabinose [periplasm] => ADP [cytosol] + L-Arabinose [cytosol] + H+ [cytosol] + Phosphate [cytosol] | several | 3.6.3.17 | NZ_AAXG02000010_1_163 | -
ARBTptspp: Arbutin transport via PEP:Pyr PTS (periplasm) | Phosphoenolpyruvate [cytosol] + Arbutin [periplasm] => Arbutin 6-phosphate [cytosol] + Pyruvate [cytosol] | several | - | (NZ_AAXG02000010_1_130 and NZ_AAXG02000032_1_243) or (NZ_AAXG02000010_1_130 and NZ_AAXG02000010_1_132 and NZ_AAXG02000032_1_243) | -
ARGabcpp: L-arginine transport via ABC system (periplasm) | ATP [cytosol] + H2O [cytosol] + L-Arginine [periplasm] => ADP [cytosol] + L-Arginine [cytosol] + H+ [cytosol] + Phosphate [cytosol] | several | 3.6.3.21 | NZ_AAXG02000002_1_55 or NZ_AAXG02000010_1_1 or NZ_AAXG02000010_1_80 or NZ_AAXG02000032_1_235 | -
ASPabcpp: L-aspartate transport via ABC system (periplasm) | ATP [cytosol] + H2O [cytosol] + L-Aspartate [periplasm] => ADP [cytosol] + L-Aspartate [cytosol] + H+ [cytosol] + Phosphate [cytosol] | several | 3.6.3.21 | NZ_AAXG02000010_1_80 | -
BZALt2pp: Benzaldehyde transport in via proton symport (periplasm) | H+ [periplasm] + Benzaldehyde [periplasm] => H+ [cytosol] + Benzaldehyde [cytosol] | several | - | - | -
CELBpts: Cellobiose transport via PEPPyr PTS | Phosphoenolpyruvate [cytosol] + Cellobiose [extracellular space] => Pyruvate [cytosol] + 6pgg c [cytosol] | several | - | (NZ_AAXG02000013_1_59 and NZ_AAXG02000032_1_257) or (NZ_AAXG02000007_1_2 and NZ_AAXG02000013_1_59 and NZ_AAXG02000032_1_257) or (NZ_AAXG02000006_1_124 and NZ_AAXG02000007_1_2 and NZ_AAXG02000013_1_59 and NZ_AAXG02000032_1_257) | -
CGLYabcpp: L-Cysteinylglycine (Cys-Gly) transport via ABC system (periplasm) | ATP [cytosol] + H2O [cytosol] + Cys-Gly [periplasm] => ADP [cytosol] + Cys-Gly [cytosol] + H+ [cytosol] + Phosphate [cytosol] | several | - | NZ_AAXG02000005_1_225 and NZ_AAXG02000032_1_104 and NZ_AAXG02000034_1_50 and NZ_AAXG02000034_1_51 | -
CHLabcpp: Choline transport via ABC system (periplasm) | ATP [cytosol] + H2O [cytosol] + Choline [periplasm] => ADP [cytosol] + Choline [cytosol] + H+ [cytosol] + Phosphate [cytosol] | several | - | NZ_AAXG02000032_1_2 | -
CRNDabcpp: D-carnitine transport via ABC system (periplasm) | ATP [cytosol] + H2O [cytosol] + D-Carnitine [periplasm] => ADP [cytosol] + D-Carnitine [cytosol] + H+ [cytosol] + Phosphate [cytosol] | several | - | NZ_AAXG02000024_1_7 | -
CRNDt2rpp: D-carnitine outward transport (H+ antiport) | D-Carnitine [periplasm] + H+ [periplasm] <=> D-Carnitine [cytosol] + H+ [cytosol] | several | - | - | -
CSNt2pp: Cytosine transport in via proton symport (periplasm) | Cytosine [periplasm] + H+ [periplasm] => Cytosine [cytosol] + H+ [cytosol] | several | - | NZ_AAXG02000010_1_95 | -
CUabcpp: Copper transport via ABC system (periplasm) | ATP [cytosol] + H2O [cytosol] + Cu2+ [periplasm] => ADP [cytosol] + Cu2+ [cytosol] + H+ [cytosol] + Phosphate [cytosol] | several | 3.6.3.4 | NZ_AAXG02000009_1_24 and NZ_AAXG02000009_1_26 | -
DALAt2pp: D-alanine transport in via proton symport (periplasm) | D-Alanine [periplasm] + H+ [periplasm] => D-Alanine [cytosol] + H+ [cytosol] | several | - | - | -
DDGLCNt2rpp: 2-dehydro-3-deoxy-D-gluconate transport via proton symport, reversible (periplasm) | 2-Dehydro-3-deoxy-D-gluconate [periplasm] + H+ [periplasm] <=> 2-Dehydro-3-deoxy-D-gluconate [cytosol] + H+ [cytosol] | several | - | NZ_AAXG02000047_1_64 | -
FE3Gabcpp: Iron (III) transport via ABC system (GTP) (periplasm) | GTP [cytosol] + H2O [cytosol] + Fe3+ [periplasm] => Fe3+ [cytosol] + GDP [cytosol] + H+ [cytosol] + Phosphate [cytosol] | several | - | NZ_AAXG02000028_1_81 | -
FRUpts2pp: Fructose transport via PEP:Pyr PTS (f6p generating) (periplasm) | Phosphoenolpyruvate [cytosol] + D-Fructose [periplasm] => D-Fructose 6-phosphate [cytosol] + Pyruvate [cytosol] | several | - | (NZ_AAXG02000010_1_130 and NZ_AAXG02000032_1_243 and NZ_AAXG02000032_1_247) or (NZ_AAXG02000010_1_130 and NZ_AAXG02000032_1_243 and NZ_AAXG02000032_1_247 and NZ_AAXG02000032_1_249) or (NZ_AAXG02000010_1_130 and NZ_AAXG02000032_1_243 and NZ_AAXG02000032_1_247 and NZ_AAXG02000032_1_250) or (NZ_AAXG02000032_1_243 and NZ_AAXG02000032_1_247 and NZ_AAXG02000032_1_248 and NZ_AAXG02000032_1_249) | -
FRUptspp: D-fructose transport via PEP:Pyr PTS (periplasm) | Phosphoenolpyruvate [cytosol] + D-Fructose [periplasm] => D-Fructose 1-phosphate [cytosol] + Pyruvate [cytosol] | several | - | NZ_AAXG02000032_1_243 or (NZ_AAXG02000010_1_130 and NZ_AAXG02000032_1_243) or (NZ_AAXG02000001_1_51 and NZ_AAXG02000010_1_130 and NZ_AAXG02000032_1_243) or (NZ_AAXG02000007_1_132 and NZ_AAXG02000010_1_130 and NZ_AAXG02000032_1_243) | -
G3PEabcpp: Sn-glycerol-3-phosphoethanolamine transport via ABC system (periplasm) | ATP [cytosol] + H2O [cytosol] + Sn-Glycero-3-phosphoethanolamine [periplasm] => ADP [cytosol] + Sn-Glycero-3-phosphoethanolamine [cytosol] + H+ [cytosol] + Phosphate [cytosol] | several | - | (NZ_AAXG02000001_1_15 and NZ_AAXG02000001_1_17) or (NZ_AAXG02000001_1_17 and NZ_AAXG02000010_1_123) or (NZ_AAXG02000001_1_15 and NZ_AAXG02000001_1_17 and NZ_AAXG02000010_1_123) | -
G3PGabcpp: Sn-glycerol-3-phosphoglycerol transport via ABC system (periplasm) | ATP [cytosol] + H2O [cytosol] + Glycerophosphoglycerol [periplasm] => ADP [cytosol] + Glycerophosphoglycerol [cytosol] + H+ [cytosol] + Phosphate [cytosol] | several | - | (NZ_AAXG02000001_1_15 and NZ_AAXG02000001_1_17) or (NZ_AAXG02000001_1_17 and NZ_AAXG02000010_1_123) or (NZ_AAXG02000001_1_15 and NZ_AAXG02000001_1_17 and NZ_AAXG02000010_1_123) | -
GALabcpp: D-galactose transport via ABC system (periplasm) | ATP [cytosol] + H2O [cytosol] + D-Galactose [periplasm] => ADP [cytosol] + D-Galactose [cytosol] + H+ [cytosol] + Phosphate [cytosol] | several | 3.6.3.17 | NZ_AAXG02000032_1_316 or (NZ_AAXG02000006_1_104 and NZ_AAXG02000006_1_108) or (NZ_AAXG02000006_1_108 and NZ_AAXG02000006_1_109) or (NZ_AAXG02000006_1_104 and NZ_AAXG02000006_1_108 and NZ_AAXG02000006_1_109) | -
GLCabcpp: D-glucose transport via ABC system (periplasm) | ATP [cytosol] + H2O [cytosol] + D-Glucose [periplasm] => ADP [cytosol] + D-Glucose [cytosol] + H+ [cytosol] + Phosphate [cytosol] | several | 3.6.3.17 | (NZ_AAXG02000001_1_15 and NZ_AAXG02000007_1_104) or (NZ_AAXG02000006_1_104 and NZ_AAXG02000006_1_108) or (NZ_AAXG02000006_1_108 and NZ_AAXG02000006_1_109) or (NZ_AAXG02000006_1_104 and NZ_AAXG02000006_1_108 and NZ_AAXG02000006_1_109) | -
GLCptspp: D-glucose transport via PEP:Pyr PTS (periplasm) | Phosphoenolpyruvate [cytosol] + D-Glucose [periplasm] => D-Glucose 6-phosphate [cytosol] + Pyruvate [cytosol] | several | - | (NZ_AAXG02000010_1_132 and NZ_AAXG02000032_1_243) or (NZ_AAXG02000010_1_130 and NZ_AAXG02000010_1_132 and NZ_AAXG02000032_1_243) or (NZ_AAXG02000010_1_130 and NZ_AAXG02000032_1_243 and NZ_AAXG02000032_1_247) or (NZ_AAXG02000010_1_130 and NZ_AAXG02000032_1_243 and NZ_AAXG02000032_1_247 and NZ_AAXG02000032_1_249) or (NZ_AAXG02000010_1_130 and NZ_AAXG02000032_1_243 and NZ_AAXG02000032_1_247 and NZ_AAXG02000032_1_250) or (NZ_AAXG02000032_1_243 and NZ_AAXG02000032_1_247 and NZ_AAXG02000032_1_248 and NZ_AAXG02000032_1_249) | -
GLUabcpp: L-glutamate transport via ABC system (periplasm) | ATP [cytosol] + H2O [cytosol] + L-Glutamate [periplasm] => ADP [cytosol] + L-Glutamate [cytosol] + H+ [cytosol] + Phosphate [cytosol] | several | 3.6.3.21 | NZ_AAXG02000010_1_80 | -
GLYC2Pabcpp: Sn-Glycerol 2-phosphate transport via ABC system (periplasm) | ATP [cytosol] + H2O [cytosol] + Glycerol 2-phosphate [periplasm] => ADP [cytosol] + Glycerol 2-phosphate [cytosol] + H+ [cytosol] + Phosphate [cytosol] | several | - | (NZ_AAXG02000001_1_17 and NZ_AAXG02000010_1_123) or (NZ_AAXG02000001_1_15 and NZ_AAXG02000001_1_17 and NZ_AAXG02000010_1_123) | -
GLYC3Pabcpp: Sn-Glycerol 3-phosphate transport via ABC system (periplasm) | ATP [cytosol] + H2O [cytosol] + Glycerol 3-phosphate [periplasm] => ADP [cytosol] + Glycerol 3-phosphate [cytosol] + H+ [cytosol] + Phosphate [cytosol] | several | 3.6.3.20 | (NZ_AAXG02000001_1_15 and NZ_AAXG02000001_1_17) or (NZ_AAXG02000001_1_17 and NZ_AAXG02000010_1_123) or (NZ_AAXG02000001_1_15 and NZ_AAXG02000001_1_17 and NZ_AAXG02000010_1_123) | -
GLYt4pp: Glycine transport in via sodium symport (periplasm) | Glycine [periplasm] + Sodium [periplasm] => Glycine [cytosol] + Sodium [cytosol] | several | - | NZ_AAXG02000008_1_23 | -
GUAt2pp: Guanine transport in via proton symport (periplasm) | Guanine [periplasm] + H+ [periplasm] => Guanine [cytosol] + H+ [cytosol] | several | - | NZ_AAXG02000015_1_56 | -
H2Otpp: H2O transport via diffusion (periplasm) | H2O [periplasm] <=> H2O [cytosol] | several | - | none (spontaneous) | -
HEXt2rpp: Hexanoate transport via proton symport, reversible (periplasm) | H+ [periplasm] + Hexanoate (n-C6:0) [periplasm] <=> H+ [cytosol] + Hexanoate (n-C6:0) [cytosol] | several | - | - | -
HISabcpp: L-histidine transport via ABC system (periplasm) | ATP [cytosol] + H2O [cytosol] + L-Histidine [periplasm] => ADP [cytosol] + H+ [cytosol] + L-Histidine [cytosol] + Phosphate [cytosol] | several | 3.6.3.21 | NZ_AAXG02000002_1_55 or NZ_AAXG02000010_1_1 or NZ_AAXG02000010_1_80 or NZ_AAXG02000032_1_235 | -
HXANt2pp: Hypoxanthine transport in via proton symport (periplasm) | H+ [periplasm] + Hypoxanthine [periplasm] => H+ [cytosol] + Hypoxanthine [cytosol] | several | - | NZ_AAXG02000015_1_56 | -
HYXNtpp: Hypoxanthine transport (periplasm) | Hypoxanthine [periplasm] <=> Hypoxanthine [cytosol] | several | - | - | -
ILEabcpp: L-isoleucine transport via ABC system (periplasm) | ATP [cytosol] + H2O [cytosol] + L-Isoleucine [periplasm] => ADP [cytosol] + H+ [cytosol] + L-Isoleucine [cytosol] + Phosphate [cytosol] | several | - | NZ_AAXG02000010_1_80 or (NZ_AAXG02000005_1_61 and NZ_AAXG02000005_1_63) or (NZ_AAXG02000005_1_63 and NZ_AAXG02000032_1_235) or (NZ_AAXG02000005_1_61 and NZ_AAXG02000005_1_63 and NZ_AAXG02000005_1_64) or (NZ_AAXG02000005_1_63 and NZ_AAXG02000005_1_64 and NZ_AAXG02000032_1_235) or (NZ_AAXG02000005_1_61 and NZ_AAXG02000005_1_63 and NZ_AAXG02000005_1_64 and NZ_AAXG02000005_1_65) | -
LEUabcpp: L-leucine transport via ABC system (periplasm) | ATP [cytosol] + H2O [cytosol] + L-Leucine [periplasm] => ADP [cytosol] + H+ [cytosol] + L-Leucine [cytosol] + Phosphate [cytosol] | several | - | NZ_AAXG02000010_1_80 or NZ_AAXG02000032_1_235 or (NZ_AAXG02000005_1_61 and NZ_AAXG02000005_1_63) or (NZ_AAXG02000005_1_63 and NZ_AAXG02000032_1_235) or (NZ_AAXG02000005_1_61 and NZ_AAXG02000005_1_63 and NZ_AAXG02000005_1_64) or (NZ_AAXG02000005_1_63 and NZ_AAXG02000005_1_64 and NZ_AAXG02000032_1_235) or (NZ_AAXG02000005_1_61 and NZ_AAXG02000005_1_63 and NZ_AAXG02000005_1_64 and NZ_AAXG02000005_1_65) | -
LYSabcpp: L-lysine transport via ABC system (periplasm) | ATP [cytosol] + H2O [cytosol] + L-Lysine [periplasm] => ADP [cytosol] + H+ [cytosol] + L-Lysine [cytosol] + Phosphate [cytosol] | several | 3.6.3.21 | NZ_AAXG02000002_1_55 or NZ_AAXG02000010_1_1 or NZ_AAXG02000032_1_235 | -
LYXt2pp: L-Lyxose transport via proton symport (periplasm) | H+ [periplasm] + L-Lyxose [periplasm] => H+ [cytosol] + L-Lyxose [cytosol] | several | - | - | -
MALTHXabcpp: Maltohexaose transport via ABC system (periplasm) | ATP [cytosol] + H2O [cytosol] + Maltohexaose [periplasm] => ADP [cytosol] + H+ [cytosol] + Maltohexaose [cytosol] + Phosphate [cytosol] | several | - | NZ_AAXG02000010_1_139 | -
NO3abcpp: Nitrate transport via ABC system (periplasm) | ATP [cytosol] + H2O [cytosol] + Nitrate [periplasm] => ADP [cytosol] + H+ [cytosol] + Nitrate [cytosol] + Phosphate [cytosol] | several | 3.6.3.26 | NZ_AAXG02000028_1_192 | -
ORNabcpp: Ornithine transport via ABC system (periplasm) | ATP [cytosol] + H2O [cytosol] + Ornithine [periplasm] => ADP [cytosol] + H+ [cytosol] + Ornithine [cytosol] + Phosphate [cytosol] | several | 3.6.3.21 | NZ_AAXG02000010_1_1 or NZ_AAXG02000032_1_235 | -
PA120abcpp: Phosphatidate transport via ABC system (n-C12:0, periplasm) | ATP [cytosol] + H2O [cytosol] + 1,2-didodecanoyl-sn-glycerol 3-phosphate [cytosol] => ADP [cytosol] + H+ [cytosol] + Phosphate [cytosol] + 1,2-didodecanoyl-sn-glycerol 3-phosphate [periplasm] | several | - | NZ_AAXG02000010_1_103 | -
PA140abcpp: Phosphatidate transport via ABC system (n-C14:0, periplasm) | ATP [cytosol] + H2O [cytosol] + 1,2-ditetradecanoyl-sn-glycerol 3-phosphate [cytosol] => ADP [cytosol] + H+ [cytosol] + Phosphate [cytosol] + 1,2-ditetradecanoyl-sn-glycerol 3-phosphate [periplasm] | several | - | NZ_AAXG02000010_1_103 | -
PA160abcpp: Phosphatidate transport via ABC system (n-C16:0, periplasm) | ATP [cytosol] + H2O [cytosol] + 1,2-dihexadecanoyl-sn-glycerol 3-phosphate [cytosol] => ADP [cytosol] + H+ [cytosol] + Phosphate [cytosol] + 1,2-dihexadecanoyl-sn-glycerol 3-phosphate [periplasm] | several | - | NZ_AAXG02000010_1_103 | -
PA161abcpp: Phosphatidate transport via ABC system (n-C16:1, periplasm) | ATP [cytosol] + H2O [cytosol] + 1,2-dihexadec-9-enoyl-sn-glycerol 3-phosphate [cytosol] => ADP [cytosol] + H+ [cytosol] + Phosphate [cytosol] + 1,2-dihexadec-9-enoyl-sn-glycerol 3-phosphate [periplasm] | several | - | NZ_AAXG02000010_1_103 | -
PA181abcpp: Phosphatidate transport via ABC system (n-C18:1, periplasm) | ATP [cytosol] + H2O [cytosol] + 1,2-dioctadec-11-enoyl-sn-glycerol 3-phosphate [cytosol] => ADP [cytosol] + H+ [cytosol] + Phosphate [cytosol] + 1,2-dioctadec-11-enoyl-sn-glycerol 3-phosphate [periplasm] | several | - | NZ_AAXG02000010_1_103 | -
PE120abcpp: Phosphatidylethanolamine transport via ABC system (n-C12:0, periplasm) | ATP [cytosol] + H2O [cytosol] + Phosphatidylethanolamine (didodecanoyl, n-C12:0) [cytosol] => ADP [cytosol] + H+ [cytosol] + Phosphate [cytosol] + Phosphatidylethanolamine (didodecanoyl, n-C12:0) [periplasm] | several | - | NZ_AAXG02000010_1_103 | -
PE140abcpp: Phosphatidylethanolamine transport via ABC system (n-C14:0, periplasm) | ATP [cytosol] + H2O [cytosol] + Phosphatidylethanolamine (ditetradecanoyl, n-C14:0) [cytosol] => ADP [cytosol] + H+ [cytosol] + Phosphate [cytosol] + Phosphatidylethanolamine (ditetradecanoyl, n-C14:0) [periplasm] | several | - | NZ_AAXG02000010_1_103 | -
PE141abcpp: Phosphatidylethanolamine transport via ABC system (n-C14:1, periplasm) | ATP [cytosol] + H2O [cytosol] + Phosphatidylethanolamine (ditetradec-7-enoyl, n-C14:1) [cytosol] => ADP [cytosol] + H+ [cytosol] + Phosphate [cytosol] + Phosphatidylethanolamine (ditetradec-7-enoyl, n-C14:1) [periplasm] | several | - | NZ_AAXG02000010_1_103 | -
PE160abcpp: Phosphatidylethanolamine transport via ABC system (n-C16:0, periplasm) | ATP [cytosol] + H2O [cytosol] + Phosphatidylethanolamine (dihexadecanoyl, n-C16:0) [cytosol] => ADP [cytosol] + H+ [cytosol] + Phosphate [cytosol] + Phosphatidylethanolamine (dihexadecanoyl, n-C16:0) [periplasm] | several | - | NZ_AAXG02000010_1_103 | -
PE161abcpp: Phosphatidylethanolamine transport via ABC system (n-C16:1, periplasm) | ATP [cytosol] + H2O [cytosol] + Phosphatidylethanolamine (dihexadec-9enoyl, n-C16:1) [cytosol] => ADP [cytosol] + H+ [cytosol] + Phosphate [cytosol] + Phosphatidylethanolamine (dihexadec-9enoyl, n-C16:1) [periplasm] | several | - | NZ_AAXG02000010_1_103 | -
PE180abcpp: Phosphatidylethanolamine transport via ABC system (n-C18:0, periplasm) | ATP [cytosol] + H2O [cytosol] + Phosphatidylethanolamine (dioctadecanoyl, n-C18:0) [cytosol] => ADP [cytosol] + H+ [cytosol] + Phosphate [cytosol] + Phosphatidylethanolamine (dioctadecanoyl, n-C18:0) [periplasm] | several | - | NZ_AAXG02000010_1_103 | -
PG120abcpp: Phosphatidylglycerol transport via ABC system (n-C12:0, periplasm) | ATP [cytosol] + H2O [cytosol] + Phosphatidylglycerol (didodecanoyl, n-C12:0) [cytosol] => ADP [cytosol] + H+ [cytosol] + Phosphate [cytosol] + Phosphatidylglycerol (didodecanoyl, n-C12:0) [periplasm] | several | - | NZ_AAXG02000010_1_103 | -
PG140abcpp: Phosphatidylglycerol transport via ABC system (n-C14:0, periplasm) | ATP [cytosol] + H2O [cytosol] + Phosphatidylglycerol (ditetradecanoyl, n-C14:0) [cytosol] => ADP [cytosol] + H+ [cytosol] + Phosphate [cytosol] + Phosphatidylglycerol (ditetradecanoyl, n-C14:0) [periplasm] | several | - | NZ_AAXG02000010_1_103 | -
PG141abcpp: Phosphatidylglycerol transport via ABC system (n-C14:1, periplasm) | ATP [cytosol] + H2O [cytosol] + Phosphatidylglycerol (ditetradec-7-enoyl, n-C14:1) [cytosol] => ADP [cytosol] + H+ [cytosol] + Phosphate [cytosol] + Phosphatidylglycerol (ditetradec-7-enoyl, n-C14:1) [periplasm] | several | - | NZ_AAXG02000010_1_103 | -
PG160abcpp: Phosphatidylglycerol transport via ABC system (n-C16:0, periplasm) | ATP [cytosol] + H2O [cytosol] + Phosphatidylglycerol (dihexadecanoyl, n-C16:0) [cytosol] => ADP [cytosol] + H+ [cytosol] + Phosphate [cytosol] + Phosphatidylglycerol (dihexadecanoyl, n-C16:0) [periplasm] | several | - | NZ_AAXG02000010_1_103 | -
PG161abcpp: Phosphatidylglycerol transport via ABC system (n-C16:1, periplasm) | ATP [cytosol] + H2O [cytosol] + Phosphatidylglycerol (dihexadec-9-enoyl, n-C16:1) [cytosol] => ADP [cytosol] + H+ [cytosol] + Phosphate [cytosol] + Phosphatidylglycerol (dihexadec-9-enoyl, n-C16:1) [periplasm] | several | - | NZ_AAXG02000010_1_103 | -
PG180abcpp: Phosphatidylglycerol transport via ABC system (n-C18:0, periplasm) | ATP [cytosol] + H2O [cytosol] + Phosphatidylglycerol (dioctadecanoyl, n-C18:0) [cytosol] => ADP [cytosol] + H+ [cytosol] + Phosphate [cytosol] + Phosphatidylglycerol (dioctadecanoyl, n-C18:0) [periplasm] | several | - | NZ_AAXG02000010_1_103 | -
PG181abcpp: Phosphatidylglycerol transport via ABC system (n-C18:1, periplasm) | ATP [cytosol] + H2O [cytosol] + Phosphatidylglycerol (dioctadec-11-enoyl, n-C18:1) [cytosol] => ADP [cytosol] + H+ [cytosol] + Phosphate [cytosol] + Phosphatidylglycerol (dioctadec-11-enoyl, n-C18:1) [periplasm] | several | - | NZ_AAXG02000010_1_103 | -
PGP120abcpp: Phosphatidylglycerophosphate transport via ABC system (n-C12:0, periplasm) | ATP [cytosol] + H2O [cytosol] + Phosphatidylglycerophosphate (didodecanoyl, n-C12:0) [cytosol] => ADP [cytosol] + H+ [cytosol] + Phosphate [cytosol] + Phosphatidylglycerophosphate (didodecanoyl, n-C12:0) [periplasm] | several | - | NZ_AAXG02000010_1_103 | -
PGP140abcpp: Phosphatidylglycerophosphate transport via ABC system (n-C14:0, periplasm) | ATP [cytosol] + H2O [cytosol] + Phosphatidylglycerophosphate (ditetradecanoyl, n-C14:0) [cytosol] => ADP [cytosol] + H+ [cytosol] + Phosphate [cytosol] + Phosphatidylglycerophosphate (ditetradecanoyl, n-C14:0) [periplasm] | several | - | NZ_AAXG02000010_1_103 | -
PGP141abcpp: Phosphatidylglycerophosphate transport via ABC system (n-C14:1, periplasm) | ATP [cytosol] + H2O [cytosol] + Phosphatidylglycerophosphate (ditetradec-7-enoyl, n-C14:1) [cytosol] => ADP [cytosol] + H+ [cytosol] + Phosphate [cytosol] + Phosphatidylglycerophosphate (ditetradec-7-enoyl, n-C14:1) [periplasm] | several | - | NZ_AAXG02000010_1_103 | -
PGP160abcpp: Phosphatidylglycerophosphate transport via ABC system (n-C16:0, periplasm) | ATP [cytosol] + H2O [cytosol] + Phosphatidylglycerophosphate (dihexadecanoyl, n-C16:0) [cytosol] => ADP [cytosol] + H+ [cytosol] + Phosphate [cytosol] + Phosphatidylglycerophosphate (dihexadecanoyl, n-C16:0) [periplasm] | several | - | NZ_AAXG02000010_1_103 | -
PGP161abcpp: Phosphatidylglycerophosphate transport via ABC system (n-C16:1, periplasm) | ATP [cytosol] + H2O [cytosol] + Phosphatidylglycerophosphate (dihexadec-9-enoyl, n-C16:1) [cytosol] => ADP [cytosol] + H+ [cytosol] + Phosphate [cytosol] + Phosphatidylglycerophosphate (dihexadec-9-enoyl, n-C16:1) [periplasm] | several | - | NZ_AAXG02000010_1_103 | -
PGP180abcpp: Phosphatidylglycerophosphate transport via ABC system (n-C18:0, periplasm) | ATP [cytosol] + H2O [cytosol] + Phosphatidylglycerophosphate (dioctadecanoyl, n-C18:0) [cytosol] => ADP [cytosol] + H+ [cytosol] + Phosphate [cytosol] + Phosphatidylglycerophosphate (dioctadecanoyl, n-C18:0) [periplasm] | several | - | NZ_AAXG02000010_1_103 | -
PGP181abcpp: Phosphatidylglycerophosphate transport via ABC system (n-C18:1, periplasm) | ATP [cytosol] + H2O [cytosol] + Phosphatidylglycerophosphate (dioctadec-11-enoyl, n-C18:1) [cytosol] => ADP [cytosol] + H+ [cytosol] + Phosphate [cytosol] + Phosphatidylglycerophosphate (dioctadec-11-enoyl, n-C18:1) [periplasm] | several | - | NZ_AAXG02000010_1_103 | -
PHEMEabcpp: Protoheme transport via ABC system (periplasm) | ATP [cytosol] + H2O [cytosol] + Protoheme [cytosol] => ADP [cytosol] + H+ [cytosol] + Phosphate [cytosol] + Protoheme [periplasm] | several | 3.6.3.41 | NZ_AAXG02000012_1_166 and NZ_AAXG02000012_1_168 | -
PIt7ipp: Phosphate transport in via three Na+ symporter (periplasm) | 3 Sodium [periplasm] + Phosphate [periplasm] => 3 Sodium [cytosol] + Phosphate [cytosol] | several | - | NZ_AAXG02000047_1_141 | -
PPA_1pp: Inorganic diphosphatase (one proton translocation) (periplasm) | H2O [cytosol] + Diphosphate [cytosol] => 2 Phosphate [cytosol] + H+ [periplasm] | several | 3.6.1.1 | NZ_AAXG02000001_1_48 | -
PROabcpp: L-proline transport via ABC system (periplasm) | ATP [cytosol] + H2O [cytosol] + L-Proline [periplasm] => ADP [cytosol] + H+ [cytosol] + Phosphate [cytosol] + L-Proline [cytosol] | several | - | NZ_AAXG02000010_1_80 or NZ_AAXG02000024_1_7 or NZ_AAXG02000032_1_235 | -
PROGLYabcpp: L-Prolinylglycine (Pro-Gly) transport via ABC system (periplasm) | ATP [cytosol] + H2O [cytosol] + L-Prolinylglycine [periplasm] => ADP [cytosol] + H+ [cytosol] + Phosphate [cytosol] + L-Prolinylglycine [cytosol] | several | - | NZ_AAXG02000005_1_225 and NZ_AAXG02000032_1_104 and NZ_AAXG02000034_1_50 and NZ_AAXG02000034_1_51 | -
PTRCabcpp: Putrescine transport via ABC system (periplasm) | ATP [cytosol] + H2O [cytosol] + Putrescine [periplasm] => ADP [cytosol] + H+ [cytosol] + Phosphate [cytosol] + Putrescine [cytosol] | several | 3.6.3.31 | NZ_AAXG02000012_1_217 or (NZ_AAXG02000006_1_75 and NZ_AAXG02000012_1_217) or (NZ_AAXG02000012_1_217 and NZ_AAXG02000012_1_33) or (NZ_AAXG02000012_1_217 and NZ_AAXG02000015_1_30) or (NZ_AAXG02000012_1_217 and NZ_AAXG02000024_1_7) or (NZ_AAXG02000012_1_217 and NZ_AAXG02000032_1_189) or (NZ_AAXG02000006_1_75 and NZ_AAXG02000012_1_217 and NZ_AAXG02000012_1_218) | -
RIBabcpp: D-ribose transport via ABC system (periplasm) | ATP [cytosol] + H2O [cytosol] + D-Ribose [periplasm] => ADP [cytosol] + H+ [cytosol] + Phosphate [cytosol] + D-Ribose [cytosol] | several | 3.6.3.17 | NZ_AAXG02000006_1_63 or NZ_AAXG02000010_1_163 or NZ_AAXG02000032_1_316 or NZ_AAXG02000041_1_26 or (NZ_AAXG02000004_1_35 and NZ_AAXG02000010_1_163) or (NZ_AAXG02000006_1_63 and NZ_AAXG02000032_1_235) or (NZ_AAXG02000010_1_162 and NZ_AAXG02000012_1_33) or (NZ_AAXG02000010_1_162 and NZ_AAXG02000032_1_316) | -
SO3abcpp: Sulfite transport via ABC system (periplasm) | ATP [cytosol] + H2O [cytosol] + Sulfite [periplasm] => ADP [cytosol] + H+ [cytosol] + Phosphate [cytosol] + Sulfite [cytosol] | several | - | NZ_AAXG02000011_1_32 | -
SUCptspp: Sucrose transport via PEP:Pyr  (periplasm) | Phosphoenolpyruvate [cytosol] + Sucrose [periplasm] => Pyruvate [cytosol] + Sucrose 6-phosphate [cytosol] | several | - | (NZ_AAXG02000010_1_130 and NZ_AAXG02000010_1_132 and NZ_AAXG02000032_1_243) or (NZ_AAXG02000010_1_130 and NZ_AAXG02000010_1_132 and NZ_AAXG02000010_1_134 and NZ_AAXG02000032_1_243) | -
THRabcpp: L-threonine transport via ABC system (periplasm) | ATP [cytosol] + H2O [cytosol] + L-Threonine [periplasm] => ADP [cytosol] + H+ [cytosol] + Phosphate [cytosol] + L-Threonine [cytosol] | several | - | (NZ_AAXG02000005_1_61 and NZ_AAXG02000005_1_63) or (NZ_AAXG02000005_1_61 and NZ_AAXG02000005_1_63 and NZ_AAXG02000005_1_64) or (NZ_AAXG02000005_1_63 and NZ_AAXG02000005_1_64 and NZ_AAXG02000032_1_235) or (NZ_AAXG02000005_1_61 and NZ_AAXG02000005_1_63 and NZ_AAXG02000005_1_64 and NZ_AAXG02000005_1_65) | -
TREptspp: Trehalose transport via PEP:Pyr PTS (periplasm) | Phosphoenolpyruvate [cytosol] + Trehalose [periplasm] => Pyruvate [cytosol] + Alpha,alpha'-Trehalose 6-phosphate [cytosol] | several | 2.7.1.69 | (NZ_AAXG02000007_1_130 and NZ_AAXG02000010_1_132 and NZ_AAXG02000032_1_243) or (NZ_AAXG02000010_1_130 and NZ_AAXG02000010_1_132 and NZ_AAXG02000032_1_243) or (NZ_AAXG02000007_1_130 and NZ_AAXG02000010_1_130 and NZ_AAXG02000010_1_132 and NZ_AAXG02000032_1_243) | -
URIt2pp: Uridine transport in via proton symport (periplasm) | H+ [periplasm] + Uridine [periplasm] <=> H+ [cytosol] + Uridine [cytosol] | several | - | - | -
VALabcpp: L-valine transport via ABC system (periplasm) | ATP [cytosol] + H2O [cytosol] + L-Valine [periplasm] => ADP [cytosol] + H+ [cytosol] + Phosphate [cytosol] + L-Valine [cytosol] | several | - | NZ_AAXG02000010_1_80 or (NZ_AAXG02000005_1_61 and NZ_AAXG02000005_1_63) or (NZ_AAXG02000005_1_63 and NZ_AAXG02000032_1_235) or (NZ_AAXG02000005_1_61 and NZ_AAXG02000005_1_63 and NZ_AAXG02000005_1_64) or (NZ_AAXG02000005_1_63 and NZ_AAXG02000005_1_64 and NZ_AAXG02000032_1_235) or (NZ_AAXG02000005_1_61 and NZ_AAXG02000005_1_63 and NZ_AAXG02000005_1_64 and NZ_AAXG02000005_1_65) | -
XANt2pp: Xanthine transport in via proton symport (periplasm) | H+ [periplasm] + Xanthine [periplasm] => H+ [cytosol] + Xanthine [cytosol] | several | - | NZ_AAXG02000010_1_253 | -
ASO4rt2rpp: Arsenate reversible transport via symport (periplasm) | H+ [periplasm] + Arsenate [periplasm] <=> Arsenate [cytosol] + H+ [cytosol] | several | - | NZ_AAXG02000047_1_126 | -
ASO4t4pp: Arsenate transporter via sodium antiport (periplasm) | Arsenate [cytosol] + Sodium [periplasm] => Sodium [cytosol] + Arsenate [periplasm] | several | - | - | -
CD2t4pp: Cadmium (Cd+2) transport out via proton antiport (periplasm) | Cadmium [cytosol] + H+ [periplasm] + Potassium [periplasm] => H+ [cytosol] + Potassium [cytosol] + Cadmium [periplasm] | several | - | NZ_AAXG02000011_1_37 or NZ_AAXG02000045_1_2 or (NZ_AAXG02000011_1_37 and NZ_AAXG02000045_1_2) | -
NH4t4pp: Ammonium transport out via K+ antiport (periplasm) | Potassium [cytosol] + Ammonium [periplasm] => Ammonium [cytosol] + Potassium [periplasm] | several | - | - | -
COBALTt4pp: Cobalt transport out via proton antiporter (periplasm) | Co2+ [cytosol] + H+ [periplasm] + Potassium [periplasm] => H+ [cytosol] + Potassium [cytosol] + Co2+ [periplasm] | several | - | NZ_AAXG02000011_1_37 or NZ_AAXG02000045_1_2 or (NZ_AAXG02000011_1_37 and NZ_AAXG02000045_1_2) | -
FE2t4pp: Iron(II) transport out via antiport (periplasm) | Fe2+ [cytosol] + H+ [periplasm] + Potassium [periplasm] => H+ [cytosol] + Potassium [cytosol] + Fe2+ [periplasm] | several | - | NZ_AAXG02000011_1_37 or NZ_AAXG02000045_1_2 or (NZ_AAXG02000011_1_37 and NZ_AAXG02000045_1_2) | -
FE2Gabcpp: Iron (II) transport via ABC system (GTP) (periplasm) | GTP [cytosol] + H2O [cytosol] + Fe2+ [periplasm] => Fe2+ [cytosol] + GDP [cytosol] + H+ [cytosol] + Phosphate [cytosol] | several | - | NZ_AAXG02000028_1_81 | -
NI2t4pp: Nickel transport out via antiport (periplasm) | Nickel [cytosol] + H+ [periplasm] + Potassium [periplasm] => H+ [cytosol] + Potassium [cytosol] + Nickel [periplasm] | several | - | NZ_AAXG02000011_1_37 or NZ_AAXG02000045_1_2 or (NZ_AAXG02000011_1_37 and NZ_AAXG02000045_1_2) | -
ZN2t4pp: Zinc transport out via antiport (periplasm) | Zinc [cytosol] + H+ [periplasm] + Potassium [periplasm] => H+ [cytosol] + Potassium [cytosol] + Zinc [periplasm] | several | - | NZ_AAXG02000011_1_37 or NZ_AAXG02000045_1_2 or (NZ_AAXG02000011_1_37 and NZ_AAXG02000045_1_2) | -
CRO4abcpp: Chromate transport via ABC system (periplasm) | ATP [cytosol] + H2O [cytosol] + Chromate [periplasm] => ADP [cytosol] + H+ [cytosol] + Phosphate [cytosol] + Chromate [cytosol] | several | - | NZ_AAXG02000011_1_32 | -
CRO4t3pp: Chromate transport out via proton antiport (cytoplasm to periplasm) | H+ [periplasm] + Chromate [cytosol] => H+ [cytosol] + Chromate [periplasm] | several | - | NZ_AAXG02000005_1_81 and NZ_AAXG02000009_1_21 | -
CYSabcpp: L-cysteine uptake via ABC system (periplasm) | ATP [cytosol] + H2O [cytosol] + L-Cysteine [periplasm] => ADP [cytosol] + L-Cysteine [cytosol] + H+ [cytosol] + Phosphate [cytosol] | several | 3.6.3.21 | NZ_AAXG02000002_1_54 | -
CYStpp: L-cysteine export via facilitated transport | L-Cysteine [cytosol] => L-Cysteine [periplasm] | several | - | NZ_AAXG02000055_1_40 | -
DARBt2rpp: D-arabinose transport via proton symport (periplasm) | H+ [periplasm] + D Arabinose [periplasm] => H+ [cytosol] + D Arabinose [cytosol] | several | - | - | -
DARBt3ipp: D-arabinose transport via proton antiport (periplasm) | H+ [periplasm] + D Arabinose [cytosol] => H+ [cytosol] + D Arabinose [periplasm] | several | - | NZ_AAXG02000010_1_138 | -
GTHRDabc2pp: Glutathione export via ABC system (cytoplasm to periplasm) | ATP [cytosol] + Reduced glutathione [cytosol] + H2O [cytosol] => ADP [cytosol] + H+ [cytosol] + Phosphate [cytosol] + Reduced glutathione [periplasm] | several | - | - | -
GTHRDabcpp: Reduced glutathione via ABC system (periplasm) | ATP [cytosol] + H2O [cytosol] + Reduced glutathione [periplasm] => ADP [cytosol] + Reduced glutathione [cytosol] + H+ [cytosol] + Phosphate [cytosol] | several | - | (NZ_AAXG02000016_1_32 and NZ_AAXG02000016_1_34 and NZ_AAXG02000034_1_51) or (NZ_AAXG02000016_1_32 and NZ_AAXG02000016_1_34 and NZ_AAXG02000034_1_53) or (NZ_AAXG02000016_1_32 and NZ_AAXG02000034_1_51 and NZ_AAXG02000034_1_53) or (NZ_AAXG02000016_1_32 and NZ_AAXG02000016_1_34 and NZ_AAXG02000032_1_106 and NZ_AAXG02000034_1_53) or (NZ_AAXG02000016_1_32 and NZ_AAXG02000016_1_34 and NZ_AAXG02000034_1_51 and NZ_AAXG02000034_1_52) or (NZ_AAXG02000016_1_32 and NZ_AAXG02000016_1_34 and NZ_AAXG02000034_1_51 and NZ_AAXG02000034_1_53) | -
SPMDabcpp: Spermidine transport via ABC system (periplasm) | ATP [cytosol] + H2O [cytosol] + Spermidine [periplasm] => ADP [cytosol] + H+ [cytosol] + Phosphate [cytosol] + Spermidine [cytosol] | several | 3.6.3.31 | (NZ_AAXG02000006_1_75 and NZ_AAXG02000012_1_217) or (NZ_AAXG02000012_1_217 and NZ_AAXG02000015_1_30) or (NZ_AAXG02000012_1_217 and NZ_AAXG02000024_1_7) or (NZ_AAXG02000006_1_75 and NZ_AAXG02000012_1_217 and NZ_AAXG02000012_1_218) | -
SPMDt3pp: Spermidine transport out via proton antiport (periplasm) | Spermidine [cytosol] + H+ [periplasm] => H+ [cytosol] + Spermidine [periplasm] | several | - | - | -